Pathway: Nucleotide metabolism - Thioclava electrotropha
KEGG pathway tec01232
Organism: Thioclava electrotropha (Prokaryotes > Bacteria > Alphaproteobacteria > Thioclava)
Derived from the reference map by orthology, which does not show that the pathway is active here.
Class: Pathway map

## Deoxyribonucleotide biosynthesis, ADP/GDP/CDP/UDP => dATP/dGTP/dCTP/dUTP (module M00053, complete in this genome)
1) ADP => dADP. dADP + Thioredoxin disulfide + H2O <=> Thioredoxin + ADP (R02017, EC 1.17.4.1). Catalysed by ribonucleoside-diphosphate reductase alpha chain: nrdE (AKL02_008630), AKL02_013415, AKL02_013605; ribonucleoside-diphosphate reductase beta chain: nrdF (AKL02_008625).
2) dADP <=> dATP. ATP + dADP <=> ADP + dATP (R01137, EC 2.7.4.6). Catalysed by nucleoside-diphosphate kinase: ndk (AKL02_011945).
3) New starting compound: GDP => dGDP. dGDP + Thioredoxin disulfide + H2O <=> GDP + Thioredoxin (R02019, EC 1.17.4.1). Catalysed by ribonucleoside-diphosphate reductase alpha chain: nrdE, AKL02_013415, AKL02_013605; ribonucleoside-diphosphate reductase beta chain: nrdF.
4) dGDP <=> dGTP. ATP + dGDP <=> ADP + dGTP (R01857, EC 2.7.4.6). Catalysed by nucleoside-diphosphate kinase: ndk.
5) New starting compound: CDP => dCDP. dCDP + Thioredoxin disulfide + H2O <=> Thioredoxin + CDP (R02024, EC 1.17.4.1). Catalysed by ribonucleoside-diphosphate reductase alpha chain: nrdE, AKL02_013415, AKL02_013605; ribonucleoside-diphosphate reductase beta chain: nrdF.
6) dCDP <=> dCTP. ATP + dCDP <=> ADP + dCTP (R02326, EC 2.7.4.6). Catalysed by nucleoside-diphosphate kinase: ndk.
7) New starting compound: UDP <=> dUDP. dUDP + Thioredoxin disulfide + H2O <=> Thioredoxin + UDP (R02018, EC 1.17.4.1). Catalysed by ribonucleoside-diphosphate reductase alpha chain: nrdE, AKL02_013415, AKL02_013605; ribonucleoside-diphosphate reductase beta chain: nrdF.
8) dUDP <=> dUTP. ATP + dUDP <=> ADP + dUTP (R02331, EC 2.7.4.6). Catalysed by nucleoside-diphosphate kinase: ndk.

## Pyrimidine deoxyribonucleotide biosynthesis, UDP => dTTP (module M00938, complete in this genome)
1) UDP <=> dUDP. Reaction R02018 (nrdE, AKL02_013415, AKL02_013605, nrdF), as in step 7 of module M00053.
2) dUDP <=> dUTP. Reaction R02331 (ndk), as in step 8 of module M00053.
3) dUTP => dUMP. dUTP + H2O <=> dUMP + Diphosphate (R02100, EC 3.6.1.23). Catalysed by dUTP diphosphatase: dut (AKL02_016125).
4) dUMP => dTMP. 5,10-Methylenetetrahydrofolate + dUMP + NADPH + H+ <=> Tetrahydrofolate + dTMP + NADP+ (R06613, EC 2.1.1.148). Catalysed by thymidylate synthase (FAD): AKL02_005290.
5) dTMP => dTDP. ATP + dTMP <=> ADP + dTDP (R02094, EC 2.7.4.9). Catalysed by dTMP kinase: tmk (AKL02_014330).
6) dTDP <=> dTTP. ATP + dTDP <=> ADP + dTTP (R02093, EC 2.7.4.6). Catalysed by nucleoside-diphosphate kinase: ndk.

## Guanine ribonucleotide biosynthesis, IMP => GDP,GTP (module M00050, complete in this genome)
1) IMP => Xanthosine 5'-phosphate. IMP + NAD+ + H2O <=> Xanthosine 5'-phosphate + NADH + H+ (R01130, EC 1.1.1.205). Catalysed by IMP dehydrogenase: guaB (AKL02_009645).
2) Xanthosine 5'-phosphate => GMP. ATP + Xanthosine 5'-phosphate + Ammonia <=> AMP + Diphosphate + GMP (R01230, EC 6.3.5.2). Catalysed by GMP synthase (glutamine-hydrolysing): guaA (AKL02_009950). Alternatively: ATP + Xanthosine 5'-phosphate + L-Glutamine + H2O <=> AMP + Diphosphate + GMP + L-Glutamate (R01231, EC 6.3.5.2). Catalysed by GMP synthase (glutamine-hydrolysing): guaA.
3) GMP <=> GDP. ATP + GMP <=> ADP + GDP (R00332, EC 2.7.4.8). Catalysed by guanylate kinase: gmk (AKL02_010920).
4) GDP <=> GTP. ATP + GDP <=> ADP + GTP (R00330, EC 2.7.4.6). Catalysed by nucleoside-diphosphate kinase: ndk.

## Pyrimidine ribonucleotide biosynthesis, UMP => UDP/UTP,CDP/CTP (module M00052, complete in this genome)
1) UMP <=> UDP. ATP + UMP <=> ADP + UDP (R00158, EC 2.7.4.22). Catalysed by uridylate kinase: AKL02_010825.
2) UDP <=> UTP. ATP + UDP <=> ADP + UTP (R00156, EC 2.7.4.6). Catalysed by nucleoside-diphosphate kinase: ndk.
3) UTP => CTP. ATP + UTP + Ammonia <=> ADP + Orthophosphate + CTP (R00571, EC 6.3.4.2). Catalysed by CTP synthase: AKL02_006110. Alternatively: ATP + UTP + L-Glutamine + H2O <=> ADP + Orthophosphate + CTP + L-Glutamate (R00573, EC 6.3.4.2). Catalysed by CTP synthase: AKL02_006110.
4) CTP <=> CDP. ATP + CDP <=> ADP + CTP (R00570, EC 2.7.4.6). Catalysed by nucleoside-diphosphate kinase: ndk.

## Adenine ribonucleotide degradation, AMP => Urate (module M00958, complete in this genome)
1) AMP => IMP. Reaction R00181. No gene is listed for this step.
2) IMP => Inosine. IMP + H2O <=> Inosine + Orthophosphate (R01126, EC 3.1.3.5). Catalysed by 5'/3'-nucleotidase: surE (AKL02_013725); 5'-nucleotidase / UDP-sugar diphosphatase: AKL02_011425.
3) From the substrate of step 1: AMP => Adenosine. AMP + H2O <=> Adenosine + Orthophosphate (R00183, EC 3.1.3.5). Catalysed by 5'/3'-nucleotidase: surE; 5'-nucleotidase / UDP-sugar diphosphatase: AKL02_011425.
4) Adenosine => Inosine. Adenosine + H2O <=> Inosine + Ammonia (R01560, EC 3.5.4.4). Catalysed by purine-nucleoside/S-methyl-5'-thioadenosine phosphorylase / adenosine deaminase: pgeF (AKL02_016325).
5) Inosine <=> Hypoxanthine. Inosine + Orthophosphate <=> Hypoxanthine + alpha-D-Ribose 1-phosphate (R01863, EC 2.4.2.1). Catalysed by purine-nucleoside phosphorylase: AKL02_018605; purine-nucleoside/S-methyl-5'-thioadenosine phosphorylase / adenosine deaminase: pgeF.
6) Hypoxanthine => Xanthine. Hypoxanthine + NAD+ + H2O <=> Xanthine + NADH + H+ (R01768, EC 1.17.1.4). Catalysed by xanthine dehydrogenase YagR molybdenum-binding subunit: AKL02_004985; xanthine dehydrogenase YagS FAD-binding subunit: AKL02_004990; xanthine dehydrogenase small subunit: xdhA (AKL02_015420); xanthine dehydrogenase large subunit: xdhB (AKL02_015425); xanthine dehydrogenase YagT iron-sulfur-binding subunit: AKL02_004995.
7) Xanthine => Urate. Xanthine + NAD+ + H2O <=> Urate + NADH + H+ (R02103, EC 1.17.1.4). Catalysed by xanthine dehydrogenase YagR molybdenum-binding subunit: AKL02_004985; xanthine dehydrogenase YagS FAD-binding subunit: AKL02_004990; xanthine dehydrogenase small subunit: xdhA; xanthine dehydrogenase large subunit: xdhB; xanthine dehydrogenase YagT iron-sulfur-binding subunit: AKL02_004995.

## Adenine ribonucleotide biosynthesis, IMP => ADP,ATP (module M00049, complete in this genome)
1) IMP => N6-(1,2-Dicarboxyethyl)-AMP. GTP + IMP + L-Aspartate <=> GDP + Orthophosphate + N6-(1,2-Dicarboxyethyl)-AMP (R01135, EC 6.3.4.4). Catalysed by adenylosuccinate synthase: AKL02_006100.
2) N6-(1,2-Dicarboxyethyl)-AMP => AMP. N6-(1,2-Dicarboxyethyl)-AMP <=> Fumarate + AMP (R01083, EC 4.3.2.2). Catalysed by adenylosuccinate lyase: AKL02_007440.
3) AMP <=> ADP. ATP + AMP <=> 2 ADP (R00127, EC 2.7.4.3). Catalysed by adenylate kinase: AKL02_002765, AKL02_016505.
4) ADP <=> ATP. ATP + NDP <=> ADP + Nucleoside triphosphate (R00331, EC 2.7.4.6). Catalysed by nucleoside-diphosphate kinase: ndk.

## Guanine ribonucleotide degradation, GMP => Urate (module M00959, complete in this genome)
1) GMP => Guanosine. GMP + H2O <=> Guanosine + Orthophosphate (R01227, EC 3.1.3.5). Catalysed by 5'/3'-nucleotidase: surE; 5'-nucleotidase / UDP-sugar diphosphatase: AKL02_011425.
2) Guanosine <=> Guanine. Guanosine + Orthophosphate <=> Guanine + alpha-D-Ribose 1-phosphate (R02147, EC 2.4.2.1). Catalysed by purine-nucleoside phosphorylase: AKL02_018605; purine-nucleoside/S-methyl-5'-thioadenosine phosphorylase / adenosine deaminase: pgeF.
3) Guanine => Xanthine. Guanine + H2O <=> Xanthine + Ammonia (R01676, EC 3.5.4.3). Catalysed by guanine deaminase: guaD (AKL02_005970).
4) Xanthine => Urate. Reaction R02103 (AKL02_004985, AKL02_004990, xdhA, xdhB, AKL02_004995), as in step 7 of module M00958.

## Further reactions
AMP => Adenine. AMP + H2O <=> Adenine + D-Ribose 5-phosphate (R00182, EC 3.2.2.4). Catalysed by AMP nucleosidase: AKL02_019145.
Adenine <=> AMP. AMP + Diphosphate <=> Adenine + 5-Phospho-alpha-D-ribose 1-diphosphate (R00190, EC 2.4.2.7). Catalysed by adenine phosphoribosyltransferase: AKL02_002610.
Adenine => Hypoxanthine. Adenine + H2O <=> Hypoxanthine + Ammonia (R01244, EC 3.5.4.2). Catalysed by adenine deaminase: ade (AKL02_019140).
Hypoxanthine => IMP. IMP + Diphosphate <=> Hypoxanthine + 5-Phospho-alpha-D-ribose 1-diphosphate (R01132, EC 2.4.2.8). Catalysed by hypoxanthine phosphoribosyltransferase: hpt (AKL02_011020).
dGTP => Deoxyguanosine. dGTP + H2O <=> Deoxyguanosine + Triphosphate (R01856, EC 3.1.5.1). Catalysed by dGTPase: AKL02_006915.
dGMP => Deoxyguanosine. dGMP + H2O <=> Deoxyguanosine + Orthophosphate (R01968, EC 3.1.3.5, 3.1.3.89). Catalysed by 5'/3'-nucleotidase: surE; 5'-nucleotidase: AKL02_019990; 5'-nucleotidase / UDP-sugar diphosphatase: AKL02_011425.
Deoxyguanosine <=> Guanine. Deoxyguanosine + Orthophosphate <=> Guanine + 2-Deoxy-D-ribose 1-phosphate (R01969, EC 2.4.2.1). Catalysed by purine-nucleoside phosphorylase: AKL02_018605.
Guanine => GMP. GMP + Diphosphate <=> Guanine + 5-Phospho-alpha-D-ribose 1-diphosphate (R01229, EC 2.4.2.22, 2.4.2.8). Catalysed by hypoxanthine phosphoribosyltransferase: hpt; xanthine phosphoribosyltransferase: gpt (AKL02_013640).
dGMP <=> dGDP. ATP + dGMP <=> ADP + dGDP (R02090, EC 2.7.4.8). Catalysed by guanylate kinase: gmk.
Uracil => UMP. UMP + Diphosphate <=> Uracil + 5-Phospho-alpha-D-ribose 1-diphosphate (R00966, EC 2.4.2.9). Catalysed by uracil phosphoribosyltransferase: upp (AKL02_017110).
UMP => Uridine. UMP + H2O <=> Uridine + Orthophosphate (R00963, EC 3.1.3.5). Catalysed by 5'/3'-nucleotidase: surE; 5'-nucleotidase / UDP-sugar diphosphatase: AKL02_011425.
CMP => Cytidine. CMP + H2O <=> Cytidine + Orthophosphate (R00511, EC 3.1.3.5). Catalysed by 5'/3'-nucleotidase: surE; 5'-nucleotidase / UDP-sugar diphosphatase: AKL02_011425.
CMP <=> CDP. ATP + CMP <=> ADP + CDP (R00512, EC 2.7.4.25). Catalysed by CMP/dCMP kinase: AKL02_011255.
Cytidine => Uridine. Cytidine + H2O <=> Uridine + Ammonia (R01878, EC 3.5.4.5). Catalysed by cytidine deaminase: AKL02_017125.
dUMP => dUDP. ATP + dUMP <=> ADP + dUDP (R02098, EC 2.7.4.9). Catalysed by dTMP kinase: tmk.
dUMP => Deoxyuridine. dUMP + H2O <=> Deoxyuridine + Orthophosphate (R02102, EC 3.1.3.5, 3.1.3.89). Catalysed by 5'/3'-nucleotidase: surE; 5'-nucleotidase: AKL02_019990; 5'-nucleotidase / UDP-sugar diphosphatase: AKL02_011425.
Deoxyuridine => dUMP. ATP + Deoxyuridine <=> ADP + dUMP (R02099, EC 2.7.1.21). Catalysed by thymidine kinase: AKL02_005655.
dCMP => Deoxycytidine. dCMP + H2O <=> Deoxycytidine + Orthophosphate (R01664, EC 3.1.3.5, 3.1.3.89). Catalysed by 5'/3'-nucleotidase: surE; 5'-nucleotidase: AKL02_019990; 5'-nucleotidase / UDP-sugar diphosphatase: AKL02_011425.
dCMP <=> dCDP. ATP + dCMP <=> ADP + dCDP (R01665, EC 2.7.4.25). Catalysed by CMP/dCMP kinase: AKL02_011255.
Deoxycytidine => Deoxyuridine. Deoxycytidine + H2O <=> Deoxyuridine + Ammonia (R02485, EC 3.5.4.5). Catalysed by cytidine deaminase: AKL02_017125.
dCTP => dUTP. dCTP + H2O <=> dUTP + Ammonia (R02325, EC 3.5.4.13). Catalysed by dCTP deaminase: AKL02_012545.
dTMP => Thymidine. dTMP + H2O <=> Thymidine + Orthophosphate (R01569, EC 3.1.3.5, 3.1.3.89). Catalysed by 5'/3'-nucleotidase: surE; 5'-nucleotidase: AKL02_019990; 5'-nucleotidase / UDP-sugar diphosphatase: AKL02_011425.
Thymidine => dTMP. ATP + Thymidine <=> ADP + dTMP (R01567, EC 2.7.1.21). Catalysed by thymidine kinase: AKL02_005655.
Thymidine <=> Thymine. Thymidine + Orthophosphate <=> Thymine + 2-Deoxy-D-ribose 1-phosphate (R01570, EC 2.4.2.4). Catalysed by thymidine phosphorylase: AKL02_017120.
dTTP => dTMP. dTTP + H2O <=> dTMP + Diphosphate (R11323, EC 3.6.1.9, 3.6.1.-). Catalysed by nucleoside triphosphate diphosphatase: mazG (AKL02_010105); nucleoside triphosphate pyrophosphatase: maf (AKL02_003150), AKL02_020275.
Adenosine <=> Adenine. Adenosine + Orthophosphate <=> Adenine + alpha-D-Ribose 1-phosphate (R01561, EC 2.4.2.1). Catalysed by purine-nucleoside phosphorylase: AKL02_018605; purine-nucleoside/S-methyl-5'-thioadenosine phosphorylase / adenosine deaminase: pgeF.
Xanthine => Xanthosine 5'-phosphate. Xanthosine 5'-phosphate + Diphosphate <=> Xanthine + 5-Phospho-alpha-D-ribose 1-diphosphate (R02142, EC 2.4.2.22, 2.4.2.8). Catalysed by hypoxanthine phosphoribosyltransferase: hpt; xanthine phosphoribosyltransferase: gpt.
Xanthosine 5'-phosphate => Xanthosine. Xanthosine 5'-phosphate + H2O <=> Xanthosine + Orthophosphate (R02719, EC 3.1.3.5). Catalysed by 5'/3'-nucleotidase: surE; 5'-nucleotidase / UDP-sugar diphosphatase: AKL02_011425.
Xanthosine <=> Xanthine. Xanthosine + Orthophosphate <=> Xanthine + alpha-D-Ribose 1-phosphate (R02297, EC 2.4.2.1). Catalysed by purine-nucleoside phosphorylase: AKL02_018605.
ATP => AMP. ATP + H2O <=> AMP + Diphosphate (R00087, EC 3.6.1.9). Catalysed by nucleoside triphosphate diphosphatase: mazG.
GTP => GMP. GTP + H2O <=> GMP + Diphosphate (R00426, EC 3.6.1.9). Catalysed by nucleoside triphosphate diphosphatase: mazG.
UTP => UMP. UTP + H2O <=> UMP + Diphosphate (R00662, EC 3.6.1.9, 3.6.1.-). Catalysed by nucleoside triphosphate diphosphatase: mazG; nucleoside triphosphate pyrophosphatase: maf, AKL02_020275.
CTP => CMP. CTP + H2O <=> CMP + Diphosphate (R00515, EC 3.6.1.9, 3.6.1.-). Catalysed by nucleoside triphosphate diphosphatase: mazG; nucleoside triphosphate pyrophosphatase: maf, AKL02_020275.
XTP => Xanthosine 5'-phosphate. XTP + H2O <=> Xanthosine 5'-phosphate + Diphosphate (R02720, EC 3.6.1.66). Catalysed by XTP/dITP diphosphohydrolase: rdgB (AKL02_020225).
dIDP <=> dITP. ATP + dIDP <=> ADP + dITP (R03530, EC 2.7.4.6). Catalysed by nucleoside-diphosphate kinase: ndk.
dITP => 2'-Deoxyinosine 5'-phosphate. dITP + H2O <=> 2'-Deoxyinosine 5'-phosphate + Diphosphate (R03531, EC 3.6.1.66). Catalysed by XTP/dITP diphosphohydrolase: rdgB.
2'-Deoxyinosine 5'-phosphate => Deoxyinosine. 2'-Deoxyinosine 5'-phosphate + H2O <=> Deoxyinosine + Orthophosphate (R12958, EC 3.1.3.5, 3.1.3.89). Catalysed by 5'/3'-nucleotidase: surE; 5'-nucleotidase: AKL02_019990; 5'-nucleotidase / UDP-sugar diphosphatase: AKL02_011425.
Deoxyinosine <=> Hypoxanthine. Deoxyinosine + Orthophosphate <=> Hypoxanthine + 2-Deoxy-D-ribose 1-phosphate (R02748, EC 2.4.2.1). Catalysed by purine-nucleoside phosphorylase: AKL02_018605.
IDP <=> ITP. ATP + IDP <=> ADP + ITP (R00722, EC 2.7.4.6). Catalysed by nucleoside-diphosphate kinase: ndk.
dAMP <=> dADP. ATP + dAMP <=> ADP + dADP (R01547, EC 2.7.4.3). Catalysed by adenylate kinase: AKL02_002765, AKL02_016505.
dAMP => Deoxyadenosine. dAMP + H2O <=> Deoxyadenosine + Orthophosphate (R02088, EC 3.1.3.5, 3.1.3.89). Catalysed by 5'/3'-nucleotidase: surE; 5'-nucleotidase: AKL02_019990; 5'-nucleotidase / UDP-sugar diphosphatase: AKL02_011425.
Deoxyadenosine <=> Adenine. Deoxyadenosine + Orthophosphate <=> Adenine + 2-Deoxy-D-ribose 1-phosphate (R02557, EC 2.4.2.1). Catalysed by purine-nucleoside phosphorylase: AKL02_018605.

## Modules complete in this genome
Adenine ribonucleotide biosynthesis, IMP => ADP,ATP (M00049)
Guanine ribonucleotide biosynthesis, IMP => GDP,GTP (M00050)
Pyrimidine ribonucleotide biosynthesis, UMP => UDP/UTP,CDP/CTP (M00052)
Deoxyribonucleotide biosynthesis, ADP/GDP/CDP/UDP => dATP/dGTP/dCTP/dUTP (M00053)
Pyrimidine deoxyribonucleotide biosynthesis, UDP => dTTP (M00938)
Guanine ribonucleotide degradation, GMP => Urate (M00959)
Adenine ribonucleotide degradation, AMP => Urate (M00958)
